modelPP_BGL (edkerk/pcSecYeastSpecies): Transport (part 1 of 29)
Organism: Komagataella phaffii GS115
6211 reactions and 186 genes.
The model file names no subsystems; reactions are grouped by the subsystem or pathway that their identifiers have in BiGG, VMH, KEGG or MetaCyc, so a group may be only a fragment of its pathway.

1. ADP transport into nucleus
   ADP [cytoplasm] <-> ADP [nucleus]

2. (GlcNAc)2(Man)5(PP-Dol)1 Transport, ER
   (alpha-D-Mannosyl)4-beta-D-mannosyl-diacetylchitobiosyldiphosphodolichol [cytoplasm] <-> (alpha-D-Mannosyl)4-beta-D-mannosyl-diacetylchitobiosyldiphosphodolichol [endoplasmic reticulum]

3. Sphingosine transport, ER
   sphingosine 1-phosphate [cytoplasm] <-> sphingosine 1-phosphate [endoplasmic reticulum]

4. O-linked mannosyl transport, Golgi
   (Man)1 (Ser/Thr)1 [endoplasmic reticulum] <-> (Man)1 (Ser/Thr)1 [Golgi]

5. Chitin transport, Golgi
   Chitin (monomer) [Golgi] <-> Chitin (monomer) [cytoplasm]

6. chitin permease
   Chitin (monomer) [extracellular] <-> Chitin (monomer) [cytoplasm]

7. Mannan transport into Golgi
   Mannan [cytoplasm] <-> Mannan [Golgi]

8. Average fatty acyl-CoA transport into mitochondria
   Average acyl-CoA [cytoplasm] <-> Average acyl-CoA [mitochondrion]

9. Average fatty acid transport into mitochondria
   Average fatty acid [cytoplasm] <-> Average fatty acid [mitochondrion]

10. Cardiolipin transport to cytosol for phospholipid composition
   Cardiolipin, yeast-specific [mitochondrion] <-> Cardiolipin, yeast-specific [cytoplasm]

11. NADH transport into ER
   NADH [cytoplasm] <-> NADH [endoplasmic reticulum]

12. NAD transport into ER
   NAD+ [cytoplasm] <-> NAD+ [endoplasmic reticulum]

13. NADPH transport into ER
   NADPH [cytoplasm] <-> NADPH [endoplasmic reticulum]

14. NADP transport into ER
   NADP [cytoplasm] <-> NADP [endoplasmic reticulum]

15. D-glucosaminylphosphatidylinositol flipping to ER
   D-glucosaminylphosphatidylinositol [cytoplasm] -> D-glucosaminylphosphatidylinositol [endoplasmic reticulum]

16. Diacylglycerol transport into ER
   1,2-Diacylglycerol, yeast-specific [cytoplasm] <-> 1,2-Diacylglycerol, yeast-specific [endoplasmic reticulum]

17. Phosphatidylethanolamine transport into ER
   phosphatidylethanolamine, yeast-specific [cytoplasm] <-> phosphatidylethanolamine, yeast-specific [endoplasmic reticulum]

18. Phosphatidate transport into ER
   Phosphatidate, yeast-specific [cytoplasm] <-> Phosphatidate, yeast-specific [endoplasmic reticulum]

19. Dolichol transport, ER
   Dolichol [cytoplasm] <-> Dolichol [endoplasmic reticulum]

20. 1-Phosphatidyl-1D-myo-inositol 4-phosphate nuclear transport
   1-Phosphatidyl-1D-myo-inositol 4-phosphate [cytoplasm] <-> 1-Phosphatidyl-1D-myo-inositol 4-phosphate [nucleus]

21. D-alanine reversible transport via proton symport
   H+ [extracellular] + D-Alanine [extracellular] <-> H+ [cytoplasm] + D-Alanine [cytoplasm]

22. D-phenylalanine reversible transport via proton symport
   H+ [extracellular] + D-Phenylalanine [extracellular] <-> H+ [cytoplasm] + D-Phenylalanine [cytoplasm]

23. fumarate reversible transport via symport
   H+ [extracellular] + Fumarate [extracellular] <-> H+ [cytoplasm] + Fumarate [cytoplasm]

24. fumarate reductase, cytosolic/mitochondrial
   FADH2 [mitochondrion] + Fumarate [cytoplasm] -> FAD [mitochondrion] + Succinate [cytoplasm]
   Genes: PAS_chr3_0225

25. malate/succinate mitochondrial shuttle
   L-Malate [mitochondrion] + Succinate [cytoplasm] -> L-Malate [cytoplasm] + Succinate [mitochondrion]
   Genes: PAS_chr1-1_0401

26. L-malate reversible transport via proton symport
   H+ [extracellular] + L-Malate [extracellular] <-> H+ [cytoplasm] + L-Malate [cytoplasm]

27. alpha-ketoglutarate/malate transporter into peroxisomes
   2-Oxoglutarate [cytoplasm] + L-Malate [peroxisome] <-> L-Malate [cytoplasm] + 2-Oxoglutarate [peroxisome]

28. malate/succinate mitochondrial shuttle
   L-Malate [cytoplasm] + Succinate [mitochondrion] -> L-Malate [mitochondrion] + Succinate [cytoplasm]
   Genes: PAS_chr1-1_0401

29. malate/succinate mitochondrial shuttle
   L-Malate [mitochondrion] + Succinate [cytoplasm] -> L-Malate [cytoplasm] + Succinate [mitochondrion]
   Genes: PAS_chr4_0877

30. malate/succinate mitochondrial shuttle
   L-Malate [cytoplasm] + Succinate [mitochondrion] -> L-Malate [mitochondrion] + Succinate [cytoplasm]
   Genes: PAS_chr4_0877

31. citrate transport, mitochondrial
   L-Malate [mitochondrion] + Citrate [cytoplasm] -> L-Malate [cytoplasm] + Citrate [mitochondrion]
   Genes: PAS_chr3_0177

32. citrate transport, mitochondrial
   Phosphoenolpyruvate [cytoplasm] + Citrate [mitochondrion] -> Citrate [cytoplasm] + Phosphoenolpyruvate [mitochondrion]
   Genes: PAS_chr3_0177

33. Citrate transport into peroxisomes via diffusion
   Citrate [cytoplasm] <-> Citrate [peroxisome]

34. citrate transport, mitochondrial
   Citrate [cytoplasm] + Phosphoenolpyruvate [mitochondrion] -> Phosphoenolpyruvate [cytoplasm] + Citrate [mitochondrion]
   Genes: PAS_chr3_0177

35. citrate transport, mitochondrial
   L-Malate [cytoplasm] + Citrate [mitochondrion] -> L-Malate [mitochondrion] + Citrate [cytoplasm]
   Genes: PAS_chr3_0177

36. citrate transport, mitochondrial
   L-Malate [mitochondrion] + Citrate [cytoplasm] -> L-Malate [cytoplasm] + Citrate [mitochondrion]
   Genes: PAS_chr1-4_0420

37. citrate transport, mitochondrial
   L-Malate [cytoplasm] + Citrate [mitochondrion] -> L-Malate [mitochondrion] + Citrate [cytoplasm]
   Genes: PAS_chr1-4_0420

38. citrate transport, mitochondrial
   L-Malate [mitochondrion] + Citrate [cytoplasm] -> L-Malate [cytoplasm] + Citrate [mitochondrion]
   Genes: PAS_chr3_0769

39. citrate transport, mitochondrial
   L-Malate [cytoplasm] + Citrate [mitochondrion] -> L-Malate [mitochondrion] + Citrate [cytoplasm]
   Genes: PAS_chr3_0769

40. citrate transport, mitochondrial
   Isocitrate [mitochondrion] + Citrate [cytoplasm] -> Isocitrate [cytoplasm] + Citrate [mitochondrion]
   Genes: PAS_chr3_0177

41. citrate transport, mitochondrial
   Isocitrate [cytoplasm] + Citrate [mitochondrion] -> Isocitrate [mitochondrion] + Citrate [cytoplasm]
   Genes: PAS_chr3_0177

42. citrate transport, mitochondrial
   Isocitrate [mitochondrion] + Citrate [cytoplasm] -> Isocitrate [cytoplasm] + Citrate [mitochondrion]
   Genes: PAS_chr3_0769

43. citrate transport, mitochondrial
   Isocitrate [cytoplasm] + Citrate [mitochondrion] -> Isocitrate [mitochondrion] + Citrate [cytoplasm]
   Genes: PAS_chr3_0769

44. alpha-ketoglutarate/malate transporter
   L-Malate [cytoplasm] + 2-Oxoglutarate [mitochondrion] -> 2-Oxoglutarate [cytoplasm] + L-Malate [mitochondrion]
   Genes: PAS_chr3_0040

45. 2-oxodicarboylate transporter, mitochondrial
   2-Oxoglutarate [cytoplasm] + Oxaloglutarate [mitochondrion] -> 2-Oxoglutarate [mitochondrion] + Oxaloglutarate [cytoplasm]
   Genes: PAS_chr3_0040

46. 2-oxodicarboylate transporter, mitochondrial
   2-Oxoglutarate [mitochondrion] + Oxaloglutarate [cytoplasm] -> 2-Oxoglutarate [cytoplasm] + Oxaloglutarate [mitochondrion]
   Genes: PAS_chr3_0040

47. 2-oxoadipate shuttle (cytosol/mitochondria)
   2-Oxoglutarate [cytoplasm] + 2-Oxoadipate [mitochondrion] -> 2-Oxoglutarate [mitochondrion] + 2-Oxoadipate [cytoplasm]
   Genes: PAS_chr3_0040

48. 2-oxoadipate shuttle (cytosol/mitochondria)
   2-Oxoglutarate [mitochondrion] + 2-Oxoadipate [cytoplasm] -> 2-Oxoglutarate [cytoplasm] + 2-Oxoadipate [mitochondrion]
   Genes: PAS_chr3_0040

49. malate transport, mitochondrial
   Phosphate [mitochondrion] + L-Malate [cytoplasm] -> Phosphate [cytoplasm] + L-Malate [mitochondrion]
   Genes: PAS_chr1-1_0402

50. malate transport, mitochondrial
   Phosphate [mitochondrion] + L-Malate [cytoplasm] -> Phosphate [cytoplasm] + L-Malate [mitochondrion]
   Genes: PAS_chr4_0877

51. succinate transport, mitochondrial
   Phosphate [mitochondrion] + Succinate [cytoplasm] -> Phosphate [cytoplasm] + Succinate [mitochondrion]
   Genes: PAS_chr4_0877

52. succinate-fumarate transport, mitochondrial
   Fumarate [mitochondrion] + Succinate [cytoplasm] -> Succinate [mitochondrion] + Fumarate [cytoplasm]
   Genes: PAS_chr4_0877

53. succinate-fumarate transport, mitochondrial
   Fumarate [mitochondrion] + Succinate [cytoplasm] -> Succinate [mitochondrion] + Fumarate [cytoplasm]
   Genes: PAS_chr4_0688

54. succinate-fumarate transport, mitochondrial
   Fumarate [mitochondrion] + Succinate [cytoplasm] -> Succinate [mitochondrion] + Fumarate [cytoplasm]
   Genes: PAS_chr2-1_0166

55. Indoleacetaldehyde transport (extracellular)
   Indole-3-acetaldehyde [cytoplasm] <-> Indole-3-acetaldehyde [extracellular]

56. inosine transport in via proton symport
   H+ [extracellular] + Inosine [extracellular] -> H+ [cytoplasm] + Inosine [cytoplasm]

57. phosphatidate reversible transport, mitochondrial, yeast-specific
   Phosphatidate, yeast-specific [cytoplasm] <-> Phosphatidate, yeast-specific [mitochondrion]

58. riboflavin transport in via proton symport
   Riboflavin [extracellular] + H+ [extracellular] -> H+ [cytoplasm] + Riboflavin [cytoplasm]

59. thymidine transport in via proton symport
   H+ [extracellular] + Thymidine [extracellular] -> H+ [cytoplasm] + Thymidine [cytoplasm]

60. (R,R)-butanediol transport
   BDOH [cytoplasm] <-> BDOH [extracellular]

61. sulfur diffusion
   Sulfur [extracellular] -> Sulfur [cytoplasm]

62. sulfur diffusion
   Sulfur [cytoplasm] <-> Sulfur [mitochondrion]

63. Palmitoyl-CoA transport
   Palmitoyl-CoA [cytoplasm] <-> Palmitoyl-CoA [endoplasmic reticulum]

64. Acetate transport into ER
   Acetate [endoplasmic reticulum] <-> Acetate [cytoplasm]

65. acetate transporter
   Acetate [cytoplasm] -> Acetate [extracellular]
   Genes: PAS_chr1-1_0418

66. acetate reversible transport via proton symport
   H+ [extracellular] + Acetate [extracellular] -> H+ [cytoplasm] + Acetate [cytoplasm]
   Genes: PAS_chr3_0606 Closed in the default model.

67. acetate transporter
   Acetate [extracellular] -> Acetate [cytoplasm]
   Genes: PAS_chr1-1_0418

68. phosphate ER transport via symport
   Phosphate [endoplasmic reticulum] + H+ [endoplasmic reticulum] <-> H+ [cytoplasm] + Phosphate [cytoplasm]

69. ATP transport into ER via diffusion
   ATP [cytoplasm] <-> ATP [endoplasmic reticulum]

70. ADP transport into ER via diffusion
   ADP [cytoplasm] <-> ADP [endoplasmic reticulum]

71. Phosphatidylinositol transport into ER
   phosphatidyl-1D-myo-inositol, yeast-specific [endoplasmic reticulum] <-> phosphatidyl-1D-myo-inositol, yeast-specific [cytoplasm]

72. CDP tranport into peroxisomes via diffusion
   CDP [endoplasmic reticulum] <-> CDP [cytoplasm]

73. UDP-D-glucose transport to ER
   UDP-glucose [cytoplasm] <-> UDP-glucose [endoplasmic reticulum]

74. CTP transport into ER via diffusion
   CTP [cytoplasm] <-> CTP [endoplasmic reticulum]

75. ADP-ATP ER transport
   ATP [cytoplasm] + ADP [endoplasmic reticulum] <-> ADP [cytoplasm] + ATP [endoplasmic reticulum]

76. GDP-D-Mannose transport into ER
   GDP-D-mannose [cytoplasm] <-> GDP-D-mannose [endoplasmic reticulum]

77. L-Cystine ER transport
   L-Cystine [endoplasmic reticulum] <-> L-Cystine [cytoplasm]

78. UMP transport
   UMP [endoplasmic reticulum] -> UMP [cytoplasm]

79. acp permease
   acyl carrier protein [extracellular] -> acyl carrier protein [cytoplasm]

80. Acyl carrier protein transport, mitochondrial
   acyl carrier protein [mitochondrion] <-> acyl carrier protein [cytoplasm]

81. Chitosan permease
   Chitosan [extracellular] <-> Chitosan [cytoplasm]

82. Growth
   Biomass [cytoplasm] -> Biomass [extracellular]

83. Orthophosphate golgi transport
   H+ [cytoplasm] + Phosphate [cytoplasm] <-> Phosphate [Golgi] + H+ [Golgi]

84. ADP-ATP golgi transport
   ATP [cytoplasm] + ADP [Golgi] + H+ [Golgi] <-> H+ [cytoplasm] + ADP [cytoplasm] + ATP [Golgi]

85. Nicotinamine Mitochondrial permease
   Nicotinamide [cytoplasm] <-> Nicotinamide [mitochondrion]

86. O-acetyl-L-homoserine mitochondrial permease
   O-Acetyl-L-homoserine [cytoplasm] <-> O-Acetyl-L-homoserine [mitochondrion]

87. L-homoserine mitochondrial permease
   L-Homoserine [mitochondrion] <-> L-Homoserine [cytoplasm]

88. 1-Pyrroline-5-carboxylate transport into mitochondria
   1-Pyrroline-5-carboxylate [mitochondrion] <-> 1-Pyrroline-5-carboxylate [cytoplasm]

89. Glutathione transport into mitochondria
   Reduced glutathione [mitochondrion] <-> Reduced glutathione [cytoplasm]

90. gthrd transport into ER
   Reduced glutathione [cytoplasm] <-> Reduced glutathione [endoplasmic reticulum]

91. Reduced glutathione via ABC system (vacuolar)
   H2O [vacuole] + Reduced glutathione [cytoplasm] + ATP [vacuole] -> Phosphate [vacuole] + H+ [vacuole] + ADP [vacuole] + Reduced glutathione [vacuole]
   Genes: PAS_chr1-4_0619

92. O-acetyl-L-serine mitochondrial permease
   O-Acetyl-L-serine [cytoplasm] <-> O-Acetyl-L-serine [mitochondrion]

93. N2-acetyl-L-ornithine mitochondrial permease
   N-Acetylornithine [cytoplasm] -> N-Acetylornithine [mitochondrion] Closed in the default model.

94. dihydroorotate mitochondrial permease
   (S)-Dihydroorotate [cytoplasm] <-> (S)-Dihydroorotate [mitochondrion]

95. 2-acetolactate mitochondrial permease
   (S)-2-Acetolactate [mitochondrion] <-> (S)-2-Acetolactate [cytoplasm]

96. carbamoyl phosphate mitochondrial permease
   Carbamoyl phosphate [cytoplasm] <-> Carbamoyl phosphate [mitochondrion]

97. coproporphyrinogen III mitochondrial permease
   Coproporphyrinogen III [cytoplasm] <-> Coproporphyrinogen III [mitochondrion]

98. Homocitrate transport into mitochondria
   Homocitrate [cytoplasm] <-> Homocitrate [mitochondrion]

99. lactaldehyd mitochondrial permease
   L-Lactaldehyde [cytoplasm] <-> L-Lactaldehyde [mitochondrion]

100. L-kynurenine mitochondrial permease
   L-Kynurenine [cytoplasm] <-> L-Kynurenine [mitochondrion]

101. trans,trans,cis-Geranylgeranyl diphosphate transport into mitochondria
   trasn,trans,cis-Geranylgeranyl diphosphate [cytoplasm] <-> trasn,trans,cis-Geranylgeranyl diphosphate [mitochondrion]

102. (R)-2,3-Dihydroxy-3-methylpentanoate mitochondrial transport
   (R)-2,3-Dihydroxy-3-methylpentanoate [mitochondrion] <-> (R)-2,3-Dihydroxy-3-methylpentanoate [cytoplasm]

103. Crotonoyl-CoA transport into peroxisomes via diffusion
   Crotonoyl-CoA [peroxisome] <-> Crotonoyl-CoA [cytoplasm]

104. Dihydroxyacetone transport via facilitated diffusion
   Dihydroxyacetone [vacuole] <-> Dihydroxyacetone [cytoplasm]

105. Dihydroxyacetone peroxisomal transport
   Dihydroxyacetone [peroxisome] <-> Dihydroxyacetone [cytoplasm]

106. GDP-GTP transport into vacuole
   GDP [cytoplasm] + GTP [vacuole] <-> GTP [cytoplasm] + GDP [vacuole]

107. Mannose transport
   D-Mannose [vacuole] <-> D-Mannose [cytoplasm]

108. GTP transport into vacuole via diffusion
   GTP [cytoplasm] <-> GTP [vacuole]

109. D-mannitol transport via passive diffusion
   D-Mannitol [extracellular] <-> D-Mannitol [cytoplasm]

110. Methanol extracellular transport
   Methanol [cytoplasm] <-> Methanol [extracellular]

111. Methanol peroxisomal transport
   Methanol [cytoplasm] <-> Methanol [peroxisome]

112. oxygen peroxisomal transport
   Oxygen [peroxisome] <-> Oxygen [cytoplasm]

113. phosphatidylserine vacuolar transport, yeast-specific
   phosphatidylserine, yeast-specific [cytoplasm] <-> phosphatidylserine, yeast-specific [vacuole]

114. phosphatidylethanolamine vacuolar transport, yeast-specific
   phosphatidylethanolamine, yeast-specific [cytoplasm] <-> phosphatidylethanolamine, yeast-specific [vacuole]

115. L-arabinitol transport via passive diffusion
   L-Arabinitol [extracellular] <-> L-Arabinitol [cytoplasm]

116. glycerol-3-phosphate shuttle
   Glycerol 3-phosphate [cytoplasm] <-> Glycerol 3-phosphate [mitochondrion]

117. phosphatidylserine mitochondrial  transport, yeast-specific
   phosphatidylserine, yeast-specific [cytoplasm] <-> phosphatidylserine, yeast-specific [mitochondrion]

118. phosphatidylethanolamine mitochondrial transport, yeast-specific
   phosphatidylethanolamine, yeast-specific [cytoplasm] <-> phosphatidylethanolamine, yeast-specific [mitochondrion]

119. Glyceraldehyde 3-phosphate peroxisomal transport
   Glyceraldehyde 3-phosphate [peroxisome] <-> Glyceraldehyde 3-phosphate [cytoplasm]

120. formaldehyde peroxisomal transport
   Formaldehyde [peroxisome] <-> Formaldehyde [cytoplasm]

121. xylulose-5-phosphate transport
   D-Xylulose 5-phosphate [cytoplasm] <-> D-Xylulose 5-phosphate [peroxisome]

122. D-arabinitol transport via passive diffusion
   D-Arabitol [cytoplasm] <-> D-Arabitol [extracellular]

123. FAB transport
   fab [cytoplasm] -> fab [extracellular]

124. ROL transport
   rol [cytoplasm] -> rol [extracellular] Closed in the default model.

125. Dihydroxyacetone phosphate transport from peroxisomes
   Dihydroxyacetone phosphate [peroxisome] <-> Dihydroxyacetone phosphate [cytoplasm]

126. Dihydroxyacetone phosphotransferase
   Dihydroxyacetone phosphate [cytoplasm] -> Dihydroxyacetone phosphate [vacuole]

127. Tetradecanoate transport out of peroxisome
   tetradecanoate [peroxisome] -> tetradecanoate [cytoplasm]

128. Tetradecenoate transport out of peroxisome
   tetradecenoate [peroxisome] -> tetradecenoate [cytoplasm]

129. Hexadecanoate transport out of peroxisome
   Hexadecanoate [peroxisome] -> Hexadecanoate [cytoplasm]

130. Hexadecanoate transport into ER
   Hexadecanoate [cytoplasm] <-> hdca [endoplasmic reticulum]

131. Hexadecenoate transport out of peroxisome
   Hexadecenoate [peroxisome] -> Hexadecenoate [cytoplasm]

132. Octadecanoate transport out of peroxisome
   octadecanoate [peroxisome] -> octadecanoate [cytoplasm]

133. Octadecenoate transport out of peroxisome
   octadecenoate [peroxisome] -> octadecenoate [cytoplasm]

134. oleate transport into ER
   octadecenoate [cytoplasm] <-> ocdcea [endoplasmic reticulum]

135. Octadecadienoate transport out of peroxisome
   octadecadienoate [peroxisome] -> octadecadienoate [cytoplasm]

136. Octadecadienoate transport out of peroxisome
   (9Z,12Z,15Z)-Octadecatrienoic acid [peroxisome] -> (9Z,12Z,15Z)-Octadecatrienoic acid [cytoplasm]

137. Hexacosanoate transport out of peroxisome
   hexacosanoate [peroxisome] -> hexacosanoate [cytoplasm]

138. GTP transport into ER
   GTP [cytoplasm] <-> GTP [endoplasmic reticulum]

139. GDP transport into ER
   GTP [cytoplasm] <-> GDP [endoplasmic reticulum]

140. gthox transport into ER
   Oxidized glutathione [cytoplasm] <-> Oxidized glutathione [endoplasmic reticulum]

141. hexccoa transport into ER
   Hexacosanoyl-CoA [cytoplasm] <-> Hexacosanoyl-CoA [endoplasmic reticulum]

142. Ethanolamine phosphate transport into ER
   Ethanolamine phosphate [cytoplasm] <-> ethamp [endoplasmic reticulum]

143. Ceramide-3 (Phytosphingosine:n-C26:0OH) transport into ER
   Ceramide-3 (Phytosphingosine:n-C26:0OH) [cytoplasm] <-> Ceramide 3 Phytosphingosinen C260OH C44H89NO5 [endoplasmic reticulum]

144. GPI-anchor assembly
   6-(alpha-D-glucosaminyl)-1-phosphatidyl-1D-myo-inositol [cytoplasm] -> 6-(alpha-D-glucosaminyl)-1-phosphatidyl-1D-myo-inositol [endoplasmic reticulum]

145. NADH dehydrogenase, mitochondrial
   5 H+ [mitochondrion] + NADH [mitochondrion] + Ubiquinone-6 [mitochondrion] -> NAD+ [mitochondrion] + Ubiquinol-6 [mitochondrion] + 4 H+ [mitochondrial membrane]
   Genes: PAS_chr2-1_0456 and PAS_chr3_0808 and PAS_chr4_0120 and PAS_chr2-2_0366 and PAS_chr2-2_0235 and PAS_chr3_0585 and PAS_chr3_0619 and PAS_chr2-2_0462 and PAS_chr2-1_0359 and PAS_chr1-4_0575 and PAS_chr1-4_0371 and PAS_chr4_0535 and PAS_chr4_0355 and PAS_chr3_1188 and PAS_chr4_0142 and PAS_chr1-4_0039 and PAS_chr1-3_0210 and PAS_chr2-2_0169 and PAS_chr2-2_0035 and PAS_chr1-1_0172 and PAS_chr4_0960 and PAS_chr1-3_0117 and PAS_chr1-1_0124 and PAS_chr1-4_0274 and PAS_chr4_0245 and PAS_chr3_0104 and PAS_chr3_0907 and PAS_chr3_0911 and PAS_chr4_0283 and PAS_chr3_1199

146. adenine transport in via proton symport
   H+ [extracellular] + Adenine [extracellular] -> H+ [cytoplasm] + Adenine [cytoplasm]
   Genes: PAS_chr1-3_0153

147. adenine transport in via proton symport
   H+ [extracellular] + Adenine [extracellular] -> H+ [cytoplasm] + Adenine [cytoplasm]
   Genes: PAS_chr4_0514

148. adenosine transport in via proton symport
   H+ [extracellular] + Adenosine [extracellular] -> H+ [cytoplasm] + Adenosine [cytoplasm]
   Genes: PAS_chr2-1_0257

149. allantoate irreversible uniport
   Allantoate [extracellular] -> Allantoate [cytoplasm]
   Genes: PAS_chr1-1_0287

150. S-adenosyl-L-methionine transport in via proton symport
   H+ [extracellular] + S-Adenosyl-L-methionine [extracellular] -> H+ [cytoplasm] + S-Adenosyl-L-methionine [cytoplasm]
   Genes: PAS_chr1-1_0203

151. S-Adenosyl-L-methionine reversible transport, mitochondrial
   S-Adenosyl-L-methionine [cytoplasm] -> S-Adenosyl-L-methionine [mitochondrion]
   Genes: PAS_chr3_0036

152. S-Adenosyl-L-methionine reversible transport, mitochondrial
   S-Adenosyl-L-methionine [mitochondrion] -> S-Adenosyl-L-methionine [cytoplasm]
   Genes: PAS_chr3_0036

153. ATPase, cytosolic
   H2O [cytoplasm] + ATP [cytoplasm] -> Phosphate [cytoplasm] + ADP [cytoplasm] + H+ [extracellular]
   Genes: PAS_chr1-1_0002

154. ATP synthase, Golgi Apparatus
   3 H+ [cytoplasm] + ADP [Golgi] + Phosphate [Golgi] -> ATP [Golgi] + H2O [Golgi] + 2 H+ [Golgi]
   Genes: PAS_chr3_0704 and PAS_chr4_0990 and PAS_chr1-1_0195 and PAS_chr3_1236 and PAS_chr2-1_0687 and PAS_c131_0021 and PAS_chr3_1040 and PAS_chr1-3_0066 and PAS_chr2-2_0227 and PAS_chr4_0255 and PAS_chr4_0674 and PAS_chr1-1_0309 and PAS_chr2-1_0246

155. ADP/ATP transporter, mitochondrial
   ADP [cytoplasm] + ATP [mitochondrion] -> ATP [cytoplasm] + ADP [mitochondrion]
   Genes: PAS_chr4_0210

156. Biotin uptake
   H+ [extracellular] + Biotin [extracellular] -> H+ [cytoplasm] + Biotin [cytoplasm]
   Genes: PAS_c034_0024

157. choline transport via proton symport
   H+ [extracellular] + Choline [extracellular] -> H+ [cytoplasm] + Choline [cytoplasm]
   Genes: PAS_chr3_0511

158. cytosine transport in via proton symport
   H+ [extracellular] + Cytosine [extracellular] -> H+ [cytoplasm] + Cytosine [cytoplasm]
   Genes: PAS_chr1-3_0153

159. cytosine transport in via proton symport
   H+ [extracellular] + Cytosine [extracellular] -> H+ [cytoplasm] + Cytosine [cytoplasm]
   Genes: PAS_chr4_0514

160. cytidine transport in via proton symport
   H+ [extracellular] + Cytidine [extracellular] -> H+ [cytoplasm] + Cytidine [cytoplasm]
   Genes: PAS_chr2-1_0257

161. fatty acid peroxisomal transport via ABC system
   H2O [cytoplasm] + ATP [cytoplasm] + Tetradecenoyl-CoA [cytoplasm] -> H+ [cytoplasm] + Phosphate [cytoplasm] + ADP [cytoplasm] + Tetradecenoyl-CoA [peroxisome]
   Genes: PAS_chr3_0822

162. fatty acid peroxisomal transport via ABC system
   H2O [cytoplasm] + ATP [cytoplasm] + Tetradecenoyl-CoA [cytoplasm] -> H+ [cytoplasm] + Phosphate [cytoplasm] + ADP [cytoplasm] + Tetradecenoyl-CoA [peroxisome]
   Genes: PAS_chr2-2_0272

163. fatty acyl-CoA peroxisomal transport via ABC system
   H2O [cytoplasm] + ATP [cytoplasm] + Hexadecenoyl-CoA [cytoplasm] -> H+ [cytoplasm] + Phosphate [cytoplasm] + ADP [cytoplasm] + Hexadecenoyl-CoA [peroxisome]
   Genes: PAS_chr3_0822

164. fatty acyl-CoA peroxisomal transport via ABC system
   H2O [cytoplasm] + ATP [cytoplasm] + Hexadecenoyl-CoA [cytoplasm] -> H+ [cytoplasm] + Phosphate [cytoplasm] + ADP [cytoplasm] + Hexadecenoyl-CoA [peroxisome]
   Genes: PAS_chr2-2_0272

165. D-fructose transport in via proton symport
   H+ [extracellular] + D-Fructose [extracellular] -> H+ [cytoplasm] + D-Fructose [cytoplasm]
   Genes: PAS_chr1-4_0570

166. D-galactose transport in via proton symport
   H+ [extracellular] + D-Galactose [extracellular] -> H+ [cytoplasm] + D-Galactose [cytoplasm]
   Genes: PAS_chr1-4_0570

167. D-galactose transport in via proton symport
   H+ [extracellular] + D-Galactose [extracellular] -> H+ [cytoplasm] + D-Galactose [cytoplasm]
   Genes: PAS_chr1-1_0028

168. glucose transport (uniport)
   D-Glucose [extracellular] -> D-Glucose [cytoplasm]
   Genes: PAS_chr1-4_0570

169. glucose transport (uniport)
   D-Glucose [extracellular] -> D-Glucose [cytoplasm]
   Genes: PAS_chr1-1_0028

170. glutathione transport
   Reduced glutathione [extracellular] -> Reduced glutathione [cytoplasm]
   Genes: PAS_chr4_0005

171. inositol transport in via proton symport
   H+ [extracellular] + myo-Inositol [extracellular] -> H+ [cytoplasm] + myo-Inositol [cytoplasm]
   Genes: PAS_chr2-1_0489

172. maltose transport in via proton symport
   H+ [extracellular] + Maltose [extracellular] -> H+ [cytoplasm] + Maltose [cytoplasm]
   Genes: PAS_chr4_0011

173. D-mannose transport in via proton symport
   H+ [extracellular] + D-Mannose [extracellular] -> H+ [cytoplasm] + D-Mannose [cytoplasm]
   Genes: PAS_chr1-4_0570

174. S-methylmethionine permease
   H+ [extracellular] + S-Methyl-L-methionine [extracellular] -> H+ [cytoplasm] + S-Methyl-L-methionine [cytoplasm]
   Genes: PAS_chr1-1_0203

175. NADH dehydrogenase, cytosolic/mitochondrial
   H+ [cytoplasm] + NADH [cytoplasm] + Ubiquinone-6 [mitochondrion] -> NAD+ [cytoplasm] + Ubiquinol-6 [mitochondrion]
   Genes: PAS_chr1-4_0299

176. sodium proton antiporter (H:NA is 1:1)
   H+ [extracellular] + Sodium [cytoplasm] -> H+ [cytoplasm] + Sodium [extracellular]
   Genes: PAS_chr3_0409

177. sodium proton antiporter (H:NA is 1:1)
   H+ [cytoplasm] + Sodium [extracellular] -> H+ [extracellular] + Sodium [cytoplasm]
   Genes: PAS_chr3_0409

178. phosphate transporter, mitochondrial
   H+ [cytoplasm] + Phosphate [cytoplasm] -> H+ [mitochondrion] + Phosphate [mitochondrion]
   Genes: PAS_chr1-4_0615

179. phosphate transporter, mitochondrial
   H+ [mitochondrion] + Phosphate [mitochondrion] -> H+ [cytoplasm] + Phosphate [cytoplasm]
   Genes: PAS_chr1-4_0615

180. Thiamine transport in via proton symport
   H+ [extracellular] + Thiamine [extracellular] -> H+ [cytoplasm] + Thiamine [cytoplasm]
   Genes: PAS_chr3_0649

181. uracil transport in via proton symport
   H+ [extracellular] + Uracil [extracellular] -> H+ [cytoplasm] + Uracil [cytoplasm]
   Genes: PAS_chr3_0022

182. uridine transport in via proton symport
   H+ [extracellular] + Uridine [extracellular] -> H+ [cytoplasm] + Uridine [cytoplasm]
   Genes: PAS_chr2-1_0257

183. uridine transport in via proton symport
   H+ [extracellular] + Uridine [extracellular] -> H+ [cytoplasm] + Uridine [cytoplasm]
   Genes: PAS_chr3_0022

184. dihydoorotic acid (ubiquinone-6), irreversible
   Ubiquinone-6 [mitochondrion] + (S)-Dihydroorotate [cytoplasm] -> Ubiquinol-6 [mitochondrion] + Orotate [cytoplasm]
   Genes: PAS_chr2-2_0021

185. orotate mitochondrial permease
   Orotate [cytoplasm] <-> Orotate [mitochondrion]

186. N,N-bisformyl-dityrosine transport (extracellular)
   N,N-bisformyl-dityrosine [cytoplasm] -> N,N-bisformyl-dityrosine [extracellular]
   Genes: PAS_chr2-2_0065

187. ammonia transport (efflux, cytosol to extracellular)
   Ammonium [cytoplasm] -> Ammonium [extracellular]
   Genes: PAS_chr1-1_0158

188. sulfite transport (efflux, cytosol to extracellular)
   Sulfite [cytoplasm] -> Sulfite [extracellular]
   Genes: PAS_chr2-2_0276

189. spermine transport via proton antiport irreversible
   H+ [cytoplasm] + Spermine [extracellular] -> H+ [extracellular] + Spermine [cytoplasm]
   Genes: PAS_chr1-4_0194

190. spermine transport via proton antiport irreversible
   H+ [cytoplasm] + Spermine [extracellular] -> H+ [extracellular] + Spermine [cytoplasm]
   Genes: PAS_chr4_0836

191. spermine transport via proton antiport irreversible
   H+ [cytoplasm] + Spermine [extracellular] -> H+ [extracellular] + Spermine [cytoplasm]
   Genes: PAS_chr1-4_0090

192. GDP-mannose antiport
   GMP [Golgi] + GDP-D-mannose [cytoplasm] -> GMP [cytoplasm] + GDP-D-mannose [Golgi]
   Genes: PAS_chr3_0916

193. UDPgalactose transport (Golgi apparatus)
   UDPgalactose [cytoplasm] -> UDPgalactose [Golgi]
   Genes: PAS_chr2-1_0692

194. CTP/CMP antiport
   2 H+ [cytoplasm] + CTP [cytoplasm] + CMP [mitochondrion] -> 2 H+ [mitochondrion] + CMP [cytoplasm] + CTP [mitochondrion]
   Genes: PAS_chr1-4_0423

195. Thiamine diphosphate transport, mitochondria
   Thiamine diphosphate [cytoplasm] -> Thiamine diphosphate [mitochondrion]
   Genes: PAS_chr3_0756

196. L-glutamate transport out via proton symport, vacuolar
   H+ [vacuole] + L-Glutamate [vacuole] -> H+ [cytoplasm] + L-Glutamate [cytoplasm]
   Genes: PAS_chr2-2_0160

197. L-glutamate transport via proton symport, reversible
   H+ [cytoplasm] + L-Glutamate [cytoplasm] -> H+ [extracellular] + L-Glutamate [extracellular]
   Genes: PAS_chr4_0287

198. L-glutamate transport via proton symport, reversible
   H+ [extracellular] + L-Glutamate [extracellular] -> H+ [cytoplasm] + L-Glutamate [cytoplasm]
   Genes: PAS_chr4_0287

199. L-glutamate transport via proton symport, reversible
   H+ [cytoplasm] + L-Glutamate [cytoplasm] -> H+ [extracellular] + L-Glutamate [extracellular]
   Genes: PAS_chr1-4_0479

200. L-glutamate transport via proton symport, reversible
   H+ [extracellular] + L-Glutamate [extracellular] -> H+ [cytoplasm] + L-Glutamate [cytoplasm]
   Genes: PAS_chr1-4_0479

201. L-glutamate transport via proton symport, reversible
   H+ [cytoplasm] + L-Glutamate [cytoplasm] -> H+ [extracellular] + L-Glutamate [extracellular]
   Genes: PAS_chr1-4_0601

202. L-glutamate transport via proton symport, reversible
   H+ [extracellular] + L-Glutamate [extracellular] -> H+ [cytoplasm] + L-Glutamate [cytoplasm]
   Genes: PAS_chr1-4_0601

203. L-glutamate transport via proton symport, reversible
   H+ [cytoplasm] + L-Glutamate [cytoplasm] -> H+ [extracellular] + L-Glutamate [extracellular]
   Genes: PAS_chr1-1_0030

204. L-glutamate transport via proton symport, reversible
   H+ [extracellular] + L-Glutamate [extracellular] -> H+ [cytoplasm] + L-Glutamate [cytoplasm]
   Genes: PAS_chr1-1_0030

205. L-glutamate transport via proton symport, reversible
   H+ [cytoplasm] + L-Glutamate [cytoplasm] -> H+ [extracellular] + L-Glutamate [extracellular]
   Genes: PAS_chr1-1_0028

206. L-glutamate transport via proton symport, reversible
   H+ [extracellular] + L-Glutamate [extracellular] -> H+ [cytoplasm] + L-Glutamate [cytoplasm]
   Genes: PAS_chr1-1_0028

207. Glutamate transport (uniporter), mitochondrial
   L-Glutamate [cytoplasm] -> L-Glutamate [mitochondrion]
   Genes: PAS_chr3_0434

208. Aspartate-glutamate transporter
   L-Glutamate [cytoplasm] + L-Aspartate [mitochondrion] -> L-Glutamate [mitochondrion] + L-Aspartate [cytoplasm]
   Genes: PAS_chr3_0434

209. L-aspartate reversible transport via proton symport
   H+ [cytoplasm] + L-Aspartate [cytoplasm] -> L-Aspartate [extracellular] + H+ [extracellular]
   Genes: PAS_chr4_0287

210. L-aspartate reversible transport via proton symport
   L-Aspartate [extracellular] + H+ [extracellular] -> H+ [cytoplasm] + L-Aspartate [cytoplasm]
   Genes: PAS_chr4_0287

211. L-aspartate reversible transport via proton symport
   H+ [cytoplasm] + L-Aspartate [cytoplasm] -> L-Aspartate [extracellular] + H+ [extracellular]
   Genes: PAS_chr1-4_0601

212. L-aspartate reversible transport via proton symport
   L-Aspartate [extracellular] + H+ [extracellular] -> H+ [cytoplasm] + L-Aspartate [cytoplasm]
   Genes: PAS_chr1-4_0601

213. L-aspartate reversible transport via proton symport
   H+ [cytoplasm] + L-Aspartate [cytoplasm] -> L-Aspartate [extracellular] + H+ [extracellular]
   Genes: PAS_chr1-1_0030

214. L-aspartate reversible transport via proton symport
   L-Aspartate [extracellular] + H+ [extracellular] -> H+ [cytoplasm] + L-Aspartate [cytoplasm]
   Genes: PAS_chr1-1_0030

215. L-aspartate reversible transport via proton symport
   H+ [cytoplasm] + L-Aspartate [cytoplasm] -> L-Aspartate [extracellular] + H+ [extracellular]
   Genes: PAS_chr2-1_0649

216. L-aspartate reversible transport via proton symport
   L-Aspartate [extracellular] + H+ [extracellular] -> H+ [cytoplasm] + L-Aspartate [cytoplasm]
   Genes: PAS_chr2-1_0649

217. Aspartate-glutamate transporter
   L-Glutamate [cytoplasm] + L-Aspartate [mitochondrion] -> L-Glutamate [mitochondrion] + L-Aspartate [cytoplasm]
   Genes: PAS_chr4_0592

218. Taurcholate via ABC system (vacuolar)
   H2O [vacuole] + ATP [vacuole] + taurocholic acid [cytoplasm] -> Phosphate [vacuole] + H+ [vacuole] + ADP [vacuole] + taurocholic acid [vacuole]
   Genes: PAS_chr1-1_0220

219. UDPglucose:dolichyl-phosphate beta-D-glucosyltransferase
   UDP-glucose [cytoplasm] + Dolichyl phosphate [cytoplasm] -> UDP [cytoplasm] + Dolichyl beta-D-glucosyl phosphate [endoplasmic reticulum]
   Genes: PAS_chr3_0552

220. Mitochondrial NAD+ transporter, involved in the transport of NAD+ into the mitochondria
   NAD+ [cytoplasm] -> NAD+ [mitochondrion]
   Genes: PAS_chr2-1_0419

221. Mitochondrial NAD+ transporter, involved in the transport of NAD+ into the mitochondria
   NAD+ [mitochondrion] -> NAD+ [cytoplasm]
   Genes: PAS_chr2-1_0419

222. Mitochondrial NAD+ transporter, involved in the transport of NAD+ into the mitochondria
   NAD+ [cytoplasm] -> NAD+ [mitochondrion]
   Genes: PAS_chr3_0099

223. Mitochondrial NAD+ transporter, involved in the transport of NAD+ into the mitochondria
   NAD+ [mitochondrion] -> NAD+ [cytoplasm]
   Genes: PAS_chr3_0099

224. peroxisomal transport of (9Z,12Z,15Z)-Octadecatrienoyl-CoA
   H2O [cytoplasm] + ATP [cytoplasm] + (9Z,12Z,15Z)-Octadecatrienoyl-CoA [cytoplasm] -> H+ [cytoplasm] + Phosphate [cytoplasm] + ADP [cytoplasm] + (9Z,12Z,15Z)-Octadecatrienoyl-CoA [peroxisome]
   Genes: PAS_chr3_0822

225. peroxisomal transport of (9Z,12Z,15Z)-Octadecatrienoyl-CoA
   H2O [cytoplasm] + ATP [cytoplasm] + (9Z,12Z,15Z)-Octadecatrienoyl-CoA [cytoplasm] -> H+ [cytoplasm] + Phosphate [cytoplasm] + ADP [cytoplasm] + (9Z,12Z,15Z)-Octadecatrienoyl-CoA [peroxisome]
   Genes: PAS_chr2-2_0272

226. peroxisomal transport of tetracosanoyl-CoA
   H2O [cytoplasm] + ATP [cytoplasm] + Tetracosanoyl-CoA [cytoplasm] -> H+ [cytoplasm] + Phosphate [cytoplasm] + ADP [cytoplasm] + Tetracosanoyl-CoA [peroxisome]
   Genes: PAS_chr3_0822

227. peroxisomal transport of tetracosanoyl-CoA
   H2O [cytoplasm] + ATP [cytoplasm] + Tetracosanoyl-CoA [cytoplasm] -> H+ [cytoplasm] + Phosphate [cytoplasm] + ADP [cytoplasm] + Tetracosanoyl-CoA [peroxisome]
   Genes: PAS_chr2-2_0272

228. peroxisomal transport of hexacosanoyl-CoA
   H2O [cytoplasm] + ATP [cytoplasm] + Hexacosanoyl-CoA [cytoplasm] -> H+ [cytoplasm] + Phosphate [cytoplasm] + ADP [cytoplasm] + Hexacosanoyl-CoA [peroxisome]
   Genes: PAS_chr3_0822

229. peroxisomal transport of hexacosanoyl-CoA
   H2O [cytoplasm] + ATP [cytoplasm] + Hexacosanoyl-CoA [cytoplasm] -> H+ [cytoplasm] + Phosphate [cytoplasm] + ADP [cytoplasm] + Hexacosanoyl-CoA [peroxisome]
   Genes: PAS_chr2-2_0272

230. Inorganic phosphate exchange, diffusion
   H+ [cytoplasm] + Phosphate [cytoplasm] -> Phosphate [vacuole] + H+ [vacuole]
   Genes: PAS_chr3_0495

231. Inorganic phosphate exchange, diffusion
   Phosphate [vacuole] + H+ [vacuole] -> H+ [cytoplasm] + Phosphate [cytoplasm]
   Genes: PAS_chr3_0495

232. fatty acyl-CoA peroxisomal transport via ABC system
   H2O [cytoplasm] + ATP [cytoplasm] + Octadecynoyl-CoA [cytoplasm] -> H+ [cytoplasm] + Phosphate [cytoplasm] + ADP [cytoplasm] + Octadecynoyl-CoA [peroxisome]
   Genes: PAS_chr3_0822

233. fatty acyl-CoA peroxisomal transport via ABC system
   H2O [cytoplasm] + ATP [cytoplasm] + Octadecynoyl-CoA [cytoplasm] -> H+ [cytoplasm] + Phosphate [cytoplasm] + ADP [cytoplasm] + Octadecynoyl-CoA [peroxisome]
   Genes: PAS_chr2-2_0272

234. allantoin irreversible uniport
   Allantoin [extracellular] -> Allantoin [cytoplasm]
   Genes: PAS_chr1-1_0287

235. allantoin irreversible uniport
   Allantoin [extracellular] -> Allantoin [cytoplasm]
   Genes: PAS_chr1-1_0354

236. allantoin irreversible uniport
   Allantoin [extracellular] -> Allantoin [cytoplasm]
   Genes: PAS_chr3_0022

237. AMP/ATP transporter, peroxisomal
   ATP [cytoplasm] + AMP [peroxisome] + H+ [peroxisome] -> H+ [cytoplasm] + AMP [cytoplasm] + ATP [peroxisome]
   Genes: PAS_chr4_0347

238. AMP/ATP transporter, peroxisomal
   ATP [cytoplasm] + AMP [peroxisome] + H+ [peroxisome] -> H+ [cytoplasm] + AMP [cytoplasm] + ATP [peroxisome]
   Genes: PAS_chr4_0122

239. ATP synthase, mitochondrial
   Phosphate [mitochondrion] + ADP [mitochondrion] + 4 H+ [mitochondrial membrane] -> H2O [mitochondrion] + 3 H+ [mitochondrion] + ATP [mitochondrion]
   Genes: PAS_chr3_0576 and PAS_chr3_0460 and PAS_chr1-4_0465 and PAS_chr3_0819 and PAS_chr2-2_0165 and PAS_chr1-1_0315 and PAS_chr1-1_0191 and PAS_chr1-4_0445 and PAS_chr2-1_0751 and PAS_chr3_0059 and PAS_chr4_0892 and PAS_chr2-2_0119 and PAS_chr1-1_0484 and PAS_chr1-4_0445 and PAS_chr2-1_0612

240. ATP synthase, vacuole
   3 H+ [cytoplasm] + Phosphate [vacuole] + ADP [vacuole] -> H2O [vacuole] + 2 H+ [vacuole] + ATP [vacuole]
   Genes: PAS_chr3_1093 and PAS_chr3_0704 and PAS_chr4_0990 and PAS_chr1-1_0195 and PAS_chr3_1236 and PAS_c131_0021 and PAS_chr2-1_0687 and PAS_chr3_1040 and PAS_chr2-2_0227 and PAS_chr4_0255 and PAS_chr1-1_0309 and PAS_chr4_0674 and PAS_chr2-1_0246 and PAS_chr1-3_0066

241. ADP/ATP transporter, peroxisomal
   ATP [cytoplasm] + H+ [peroxisome] + ADP [peroxisome] -> H+ [cytoplasm] + ADP [cytoplasm] + ATP [peroxisome]
   Genes: PAS_chr4_0347

242. ADP/ATP transporter, peroxisomal
   ATP [cytoplasm] + H+ [peroxisome] + ADP [peroxisome] -> H+ [cytoplasm] + ADP [cytoplasm] + ATP [peroxisome]
   Genes: PAS_chr4_0122

243. carnithine-acetylcarnithine carrier, mitochondrial
   Carnitine [mitochondrion] + O-Acetylcarnitine [cytoplasm] -> O-Acetylcarnitine [mitochondrion] + Carnitine [cytoplasm]
   Genes: PAS_chr2-2_0355

244. acetylcarnitine/carnitine mitochondrial shuttle
   Carnitine [cytoplasm] + O-Octanoylcarnitine [peroxisome] <-> Carnitine [peroxisome] + O-Octanoylcarnitine [cytoplasm]

245. L-carnitine reversible transport
   Carnitine [cytoplasm] -> Carnitine [extracellular]
   Genes: PAS_chr2-1_0049

246. L-carnitine reversible transport
   Carnitine [extracellular] -> Carnitine [cytoplasm]
   Genes: PAS_chr2-1_0049

247. Dolichyl-phosphate D-mannosyltransferase
   GDP-D-mannose [cytoplasm] + Dolichyl phosphate [cytoplasm] -> GDP [cytoplasm] + Dolichyl phosphate D-mannose [endoplasmic reticulum]
   Genes: PAS_chr1-1_0459

248. fatty acid peroxisomal transport via ABC system
   H2O [cytoplasm] + ATP [cytoplasm] + Tetradecanoyl-CoA [cytoplasm] -> H+ [cytoplasm] + Phosphate [cytoplasm] + ADP [cytoplasm] + Tetradecanoyl-CoA [peroxisome]
   Genes: PAS_chr3_0822